Folate biosynthesis in Eggerthella sp. CAG:209
Subsystem of 1262875.0 (lanl/friendlyNets), a genome-scale metabolic model of Eggerthella sp. CAG:209. It holds 9 reactions and 4 genes.
The model file names no subsystems; reactions are grouped by the subsystem or pathway that their identifiers have in BiGG, VMH, KEGG or MetaCyc, so a group may be only a fragment of its pathway.

- 6-hydroxymethyl dihydropterin + ATP -> AMP + H+ + 2-Amino-4-hydroxy-6-hydroxymethyl-7-8-dihydropteridinediphosphate in the cytosol. ATP:2-amino-4-hydroxy-6-hydroxymethyl-7,8-dihydropteridine 6'-pyrophosphotransferase (EC 2.7.6.3), encoded by CDB33176.1.
- ABEE + 2-Amino-4-hydroxy-6-hydroxymethyl-7-8-dihydropteridinediphosphate -> PPi + H+ + Dihydropteroate in the cytosol. 2-amino-4-hydroxy-6-hydroxymethyl-7,8-dihydropteridine-diphosphate:4-aminobenzoate 2-amino-4-hydroxydihydropteridine-6-methenyltransferase (EC 2.5.1.15), encoded by CDB33176.1 or CDB33176.1.
- ABEE + 6-hydroxymethyl dihydropterin <-> H2O + Dihydropteroate in the cytosol. 2-amino-4-hydroxy-6-hydroxymethyl-7,8-dihydropteridine:4-aminobenzoate 2-amino-4-hydroxydihydropteridine-6-methenyltransferase (EC 2.5.1.15), encoded by CDB33176.1 or CDB33176.1.
- ATP + L-Glutamate + Dihydropteroate -> Dihydrofolate + ADP + Phosphate + H+ in the cytosol. 7,8-dihydropteroate:L-glutamate ligase (ADP-forming) (EC 6.3.2.12, 6.3.2.17), encoded by CDB34429.1 and CDB34429.1.
- H2O + GTP -> Formamidopyrimidine nucleoside triphosphate in the cytosol. GTP 8,9-hydrolase (EC 3.5.4.16), encoded by CDB34039.1.
- Formamidopyrimidine nucleoside triphosphate + H2O <-> 2,5-Diaminopyrimidine nucleoside triphosphate + Formate + H+ in the cytosol. formamidopyrimidine nucleoside triphosphate amidohydrolase (EC 3.5.4.16), encoded by CDB34039.1.
- 2,5-Diaminopyrimidine nucleoside triphosphate <-> 2,5-Diamino-6-(5'-triphosphoryl-3',4'-trihydroxy-2'-oxopentyl)- amino-4-oxopyrimidine in the cytosol. 2,5-Diaminopyrimidine nucleoside triphosphate mutase (EC 3.5.4.16), encoded by CDB34039.1.
- 2,5-Diamino-6-(5'-triphosphoryl-3',4'-trihydroxy-2'-oxopentyl)- amino-4-oxopyrimidine -> 7,8-Dihydroneopterin 3'-triphosphate + H2O in the cytosol. 2-Amino-4-hydroxy-6-(erythro-1,2,3-trihydroxypropyl) dihydropteridine triphosphate hydrolase (EC 3.5.4.16), encoded by CDB34039.1 or CDB33286.1.
- ATP + L-Glutamate + Tetrahydrofolate -> THF-L-glutamate + ADP + Phosphate + H+ in the cytosol. Tetrahydrofolate:L-glutamate gamma-ligase (ADP-forming) (EC 6.3.2.17), encoded by CDB34429.1.

Genes: CDB33176.1, CDB34039.1, CDB33286.1, CDB34429.1